Secondary transporters in an organism or community that the file does not name
Subsystem of 1357 (emmaatlls/git_repository_emma), a genome-scale metabolic model of an organism or community that the file does not name. It holds 3 reactions and 2 genes.
The model file names no subsystems; reactions are grouped by the subsystem or pathway that their identifiers have in BiGG, VMH, KEGG or MetaCyc, so a group may be only a fragment of its pathway.

1. Chorismate transport inout via proton symport (CHORt2)
   Chorismate [extracellular space] + H+ [extracellular space] => Chorismate [cytosol] + H+ [cytosol]
   MetaNetX MNXR96710

2. 2-dehydro-3-deoxy-D-gluconate transport via proton symport, reversible (DDGLCNt2r)
   2-Dehydro-3-deoxy-D-gluconate [extracellular space] + H+ [extracellular space] => 2-Dehydro-3-deoxy-D-gluconate [cytosol] + H+ [cytosol]
   Rhea 29943, 29944; MetaNetX MNXR138207

3. Major Facilitator(MFS) TCDB:2.A.1.14.6 (r2136)
   Sodium [extracellular space] + Phosphate [extracellular space] => Sodium [cytosol] + Phosphate [cytosol]
   Genes: DGOLGJ_03243 or DGOLGJ_03581
   MetaNetX MNXR102849